Path2Models BMID000000141560: Glycerophospholipid metabolism
Organism: Bacillus anthracis (strain CDC 684 / NRRL 3495)
24 reactions and 25 genes.
The model assigns no subsystems; reactions are grouped by the KEGG pathway of their KEGG reaction, so a group may be only a fragment of its pathway. Arrows are two-way because the pipeline did not curate directions.

- H(+) + CMP + 3-sn-phosphatidyl-L-serine ⇌ a CDP-diacylglycerol + L-serine in the intracellular. CDP-diacylglycerol:L-serine 3-phosphatidyltransferase (EC 2.7.8.8), encoded by BAMEG_3159 or BAMEG_3610. KEGG R01800.
- H(+) + diphosphate(3-) + a CDP-diacylglycerol ⇌ H(+) + a 1,2-diacylglycerol-3-phosphate + CTP(3-) in the intracellular. CTP:phosphatidate cytidyltransferase (EC 2.7.7.41), encoded by BAMEG_0672. KEGG R01799.
- a 1,2-diacylglycerol-3-phosphate + CoA ⇌ 1-acyl-sn-glycerol 3-phosphate + acyl-CoA in the intracellular. acyl-CoA:1-acyl-sn-glycerol-3-phosphate 2-O-acyltransferase (EC 2.3.1.51), encoded by BAMEG_0241 or BAMEG_2354. KEGG R02241.
- CoA + 1-acyl-sn-glycerol 3-phosphate ⇌ acyl-CoA + sn-glycerol 3-phosphate(2-) in the intracellular. acyl-CoA:sn-glycerol-3-phosphate 1-O-acyltransferase (EC 2.3.1.15), encoded by BAMEG_0640 or BAMEG_0969 or BAMEG_1251. KEGG R00851.
- H2O + sn-glycerol 3-phosphate(2-) ⇌ H(+) + 1,2-diacyl-sn-glycerol + sn-glycerol 3-phosphate(2-) in the intracellular. Phosphatidylglycerol cholinephosphohydrolase (EC 3.1.4.3), encoded by BAMEG_3909. KEGG R02027.
- H(+) + a 1,2-diacylglycerol-3-phosphate + ADP ⇌ ATP + 1,2-diacyl-sn-glycerol in the intracellular. ATP:1,2-diacylglycerol 3-phosphotransferase (EC 2.7.1.107), encoded by BAMEG_4564. KEGG R02240.
- H(+) + choline phosphate + 1,2-diacyl-sn-glycerol ⇌ a 1,2-diacyl-sn-glycero-3-phosphocholine + H2O in the intracellular. Phosphatidylcholine cholinephosphohydrolase (EC 3.1.4.3), encoded by BAMEG_3909. KEGG R01312.
- H2O + sn-glycero-3-phosphoethanolamine zwitterion ⇌ phosphoethanolamine + 1,2-diacyl-sn-glycerol in the intracellular. Phosphatidylethanolamine ethanolaminephosphohydrolase (EC 3.1.4.3), encoded by BAMEG_3909. KEGG R02052.
- 1,2-diacyl-sn-glycerol + phosphate ⇌ a 1,2-diacylglycerol-3-phosphate + H2O in the intracellular. 1,2-diacyl-sn-glycerol 3-phosphate phosphohydrolase (EC 3.1.3.4, 3.1.3.81), encoded by BAMEG_4564. KEGG R02239.
- H(+) + a 1,2-diacylglycerol-3-phosphate + CDP ⇌ 1,2-diacyl-sn-glycerol + CTP(3-) in the intracellular. CTP:1,2-diacyl-sn-glycerol 3-phosphotransferase (EC 2.7.1.174), encoded by BAMEG_4564. KEGG R09944.
- H2O + sn-glycero-3-phosphoethanolamine zwitterion ⇌ H(+) + ethanolamine + sn-glycerol 3-phosphate(2-) in the intracellular. sn-Glycero-3-phosphoethanolamine glycerophosphohydrolase (EC 3.1.4.2, 3.1.4.46), encoded by BAMEG_1071 or BAMEG_1927 or BAMEG_3994 or BAMEG_4428 or BAMEG_5666. KEGG R01470.
- ethanolamine + 3-sn-phosphatidyl-L-serine ⇌ sn-glycero-3-phosphoethanolamine zwitterion + L-serine in the intracellular. L-1-phosphatidylethanolamine:L-serine phosphatidyltransferase (EC 2.7.8.29), encoded by BAMEG_4601. KEGG R07376.
- H2O + 1-acyl-sn-glycero-3-phosphoethanolamine ⇌ H(+) + sn-glycero-3-phosphoethanolamine zwitterion + fatty acid anion in the intracellular. 1-Acyl-sn-glycero-3-phosphoethanolamine aldehydohydrolase (EC 3.1.1.5), encoded by BAMEG_5043. KEGG R03416.
- H2O + 2-acyl-sn-glycero-3-phosphoethanolamine ⇌ sn-glycero-3-phosphoethanolamine zwitterion + fatty acid anion in the intracellular. L-2-Lysophosphatidylethanolamine aldehydohydrolase (EC 3.1.1.5), encoded by BAMEG_5043. KEGG R03417.
- H2O + 2-acylglycerophosphocholine ⇌ H(+) + L-alpha-glycerophosphocholine + fatty acid anion in the intracellular. R02744 (EC 3.1.1.5), encoded by BAMEG_5043. KEGG R02744, R02747.
- H2O + 1-acylglycerophosphocholine ⇌ L-alpha-glycerophosphocholine + fatty acid anion in the intracellular. 1-Acyl-sn-glycero-3-phosphocholine acylhydrolase (EC 3.1.1.4, 3.1.1.5), encoded by BAMEG_5043. KEGG R02746, R07291.
- H2O + L-alpha-glycerophosphocholine ⇌ H(+) + sn-glycerol 3-phosphate(2-) + choline in the intracellular. sn-Glycero-3-phosphocholine glycerophosphohydrolase (EC 3.1.4.2, 3.1.4.46), encoded by BAMEG_1071 or BAMEG_1927 or BAMEG_3994 or BAMEG_4428 or BAMEG_5666. KEGG R01030.
- H(+) + NADH(2-) + glycerone phosphate ⇌ sn-glycerol 3-phosphate(2-) + NAD(+) in the intracellular. sn-Glycerol-3-phosphate:NAD+ 2-oxidoreductase (EC 1.1.1.261, 1.1.1.8, 1.1.1.94), encoded by BAMEG_3067. KEGG R00842.
- H(+) + NADPH + glycerone phosphate ⇌ NADP(+) + sn-glycerol 3-phosphate(2-) in the intracellular. sn-Glycerol-3-phosphate:NADP+ 2-oxidoreductase (EC 1.1.1.261, 1.1.1.94), encoded by BAMEG_3067. KEGG R00844.
- H(+) + sn-glycerol 3-phosphate(2-) + FAD ⇌ H(+) + FADH2 + glycerone phosphate in the intracellular. sn-Glycerol-3-phosphate:(acceptor) 2-oxidoreductase (EC 1.1.5.3, 1.1.99.5), encoded by BAMEG_3543. KEGG R00848.
- H(+) + CMP + 3-(3-sn-phosphatidyl)-sn-glycerol 1-phosphate ⇌ a CDP-diacylglycerol + sn-glycerol 3-phosphate(2-) in the intracellular. CDP-diacylglycerol:sn-glycerol-3-phosphate 3-phosphatidyltransferase (EC 2.7.8.5), encoded by BAMEG_0713. KEGG R01801.
- H(+) + CMP + a cardiolipin ⇌ a CDP-diacylglycerol + sn-glycerol 3-phosphate(2-) in the intracellular. CDP-diacylglycerol:phosphatidylglycerol 3-phosphatidyltransferase (EC 2.7.8.-, 2.7.8.5), encoded by BAMEG_2536 or BAMEG_2795 or BAMEG_3385 or BAMEG_3962 or BAMEG_5635. KEGG R02030.
- alditol + a cardiolipin ⇌ 2 sn-glycerol 3-phosphate(2-) in the intracellular. R07390 (EC 2.7.8.-), encoded by BAMEG_2536 or BAMEG_2795 or BAMEG_3385 or BAMEG_3962 or BAMEG_5635. KEGG R07390.
- H(+) + 3-sn-phosphatidyl-L-serine ⇌ CO(2) + sn-glycero-3-phosphoethanolamine zwitterion in the intracellular. Phsophatidyl-L-serine carboxy-lyase (EC 4.1.1.65), encoded by BAMEG_4601. KEGG R02055.

Genes: BAMEG_3159, BAMEG_3610, BAMEG_0241, BAMEG_2354, BAMEG_0640, BAMEG_0969, BAMEG_1251, BAMEG_4564, BAMEG_3909, BAMEG_1071, BAMEG_1927, BAMEG_3994, BAMEG_4428, BAMEG_5666, BAMEG_3067, BAMEG_3543, BAMEG_5043, BAMEG_0672, BAMEG_4601, BAMEG_0713, BAMEG_2536, BAMEG_2795, BAMEG_3385, BAMEG_3962, BAMEG_5635